# Glutathione metabolism - Listeria monocytogenes Finland 1998
KEGG pathway lms00480
Organism: Listeria monocytogenes Finland 1998 (Prokaryotes > Bacteria > Bacilli > Listeria)
Projected from a reference pathway through KEGG orthologs, so not all of it need apply to this organism.
Class: Metabolism > Metabolism of other amino acids

## Glutathione biosynthesis, glutamate => glutathione (module M00118, partly present)
(1) L-Glutamate => gamma-L-Glutamyl-L-cysteine. ATP + L-Glutamate + L-Cysteine <=> ADP + Orthophosphate + gamma-L-Glutamyl-L-cysteine (R00894, EC 6.3.2.2). Catalysed by glutamate---cysteine ligase: LMLG_0254.
(2) gamma-L-Glutamyl-L-cysteine => Glutathione. ATP + gamma-L-Glutamyl-L-cysteine + Glycine <=> ADP + Orthophosphate + Glutathione (R00497, EC 6.3.2.3). Catalysed by glutamate---cysteine ligase / glutathione synthase: LMLG_0254.

## Further reactions
  NADPH + Glutathione disulfide => NADP+ + Glutathione. 2 Glutathione + NADP+ <=> Glutathione disulfide + NADPH + H+ (R00115, EC 1.8.1.7). Catalysed by glutathione reductase (NADPH): LMLG_1395, LMLG_1691.
  Glutathione => Glutathione disulfide. Hydrogen peroxide + 2 Glutathione <=> Glutathione disulfide + 2 H2O (R00274, EC 1.11.1.9). Catalysed by glutathione peroxidase: LMLG_2698.
  NADP+ => NADPH. Isocitrate + NADP+ <=> 2-Oxoglutarate + CO2 + NADPH + H+ (R00267, EC 1.1.1.42). Catalysed by isocitrate dehydrogenase: LMLG_1763.
  NADP+ => NADPH. 6-Phospho-D-gluconate + NADP+ <=> D-Ribulose 5-phosphate + CO2 + NADPH + H+ (R01528, EC 1.1.1.44). Catalysed by 6-phosphogluconate dehydrogenase: LMLG_1964.
  NADP+ => NADPH. beta-D-Glucose 6-phosphate + NADP+ <=> D-Glucono-1,5-lactone 6-phosphate + NADPH + H+ (R02736, EC 1.1.1.363, 1.1.1.49). Catalysed by glucose-6-phosphate 1-dehydrogenase: LMLG_0453.

## Compounds on the reference map, across all species
NADPH; NADP+; Acetyl-CoA; L-Glutamate; Glycine; Glutathione; Ascorbate; L-Ornithine; L-Cysteine; Glutathione disulfide; Putrescine; L-Amino acid; Spermidine; gamma-L-Glutamyl-L-cysteine; Spermine; RX; Cys-Gly; Cadaverine; 5-Oxoproline; Trypanothione; R-S-Glutathione; Trypanothione disulfide; Bis-gamma-glutamylcystine; (5-L-Glutamyl)-L-amino acid; Dehydroascorbate; S-Substituted L-cysteine; S-Substituted N-acetyl-L-cysteine; R-S-Cysteinylglycine; Glutathionylspermidine; Glutathionylspermine; Bis(glutathionyl)spermine; Bis(glutathionyl)spermine disulfide; Aminopropylcadaverine; Glutathionylaminopropylcadaverine; Homotrypanothione; Homotrypanothione disulfide; Tryparedoxin; Tryparedoxin disulfide

## Related pathways
  Arginine biosynthesis; Alanine, aspartate and glutamate metabolism; Cysteine and methionine metabolism; Taurine and hypotaurine metabolism; Cyanoamino acid metabolism
